Model Exported from COBRA Toolbox (emilpaulitz/PCM): fatty acid synthesis
Organism: Arabidopsis thaliana
55 reactions and 76 genes.

reaction | equation | compartment | EC | gene rule | PMID
A-CoA carboxylase | Adenosine 5-triphosphate + [FA0705] CoA 2:0 [Acetyl coenzyme A] + Bicarbonate -> Adenosine 5-diphosphate + Orthophosphate + H+, proton + [FA0705] CoA 3:1;O2 [Malonyl-Coenzyme A] | chloroplast | 6.4.1.2 | (lcl_NC_000932.1_prot_NP_051068.1_31 and (lcl_NC_003071.7_prot_NP_565880.1_5575 or lcl_NC_003071.7_prot_NP_850291.1_5576) and lcl_NC_003076.8_prot_NP_568316.1_2637 and (lcl_NC_003076.8_prot_NP_001031968.1_5024 or lcl_NC_003076.8_prot_NP_001190422.1_5023 or lcl_NC_003076.8_prot_NP_198386.1_5022)) or (lcl_NC_000932.1_prot_NP_051068.1_31 and (lcl_NC_003071.7_prot_NP_565880.1_5575 or lcl_NC_003071.7_prot_NP_850291.1_5576) and (lcl_NC_003076.8_prot_NP_197143.1_2788 or lcl_NC_003076.8_prot_NP_974789.1_2789) and (lcl_NC_003076.8_prot_NP_001031968.1_5024 or lcl_NC_003076.8_prot_NP_001190422.1_5023 or lcl_NC_003076.8_prot_NP_198386.1_5022)) | -
enoyl-(acyl carrier protein) reductase | NADH + H+, proton + [FA0706] 4:1(2E)-acp [But-2-enoyl-(acyl-carrier-protein)] -> NAD+ + [FA0706] 4:0-acp [Butyryl-(acyl-carrier-protein)] | chloroplast | 1.3.1.9 | MOD1 [AT2G05990] or lcl_NC_003071.7_prot_NP_565331.1_835 or lcl_NC_003071.7_prot_NP_849940.1_836 | -
ketoacyl-(ACP) synthase I | H+, proton + Malonyl-acyl-carrier-protein + [FA0706] 4:0-acp [Butyryl-(acyl-carrier-protein)] -> CO2, carbon dioxide + holo-[acyl-carrier-protein] + [FA0706] 6:1;O-acp [3-Oxohexanoyl-(acyl-carrier-protein)] | chloroplast | 2.3.1.41 | KASI [AT5G46290] or lcl_NC_003076.8_prot_NP_001032018.1_6938 or lcl_NC_003076.8_prot_NP_001190479.1_6940 or lcl_NC_003076.8_prot_NP_199441.1_6939 | 21081696
malonyl-CoA:[acyl-carrier-protein] S-malonyltransferase | [FA0705] CoA 3:1;O2 [Malonyl-Coenzyme A] + holo-[acyl-carrier-protein] <-> CoA + Malonyl-acyl-carrier-protein | chloroplast | 2.3.1.39, 2.3.1.85, 2.3.1.86, 2.3.1.- | lcl_NC_003071.7_prot_NP_565697.1_4057 or lcl_NC_003071.7_prot_NP_973564.2_4058 | -
ketoacyl-(ACP) synthase I | H+, proton + Malonyl-acyl-carrier-protein + [FA0706] 6:0-acp [Hexanoyl-(acyl-carrier-protein)] -> CO2, carbon dioxide + holo-[acyl-carrier-protein] + [FA0706] 8:1;O-acp [3-Oxooctanoyl-(acyl-carrier-protein)] | chloroplast | 2.3.1.41 | KASI [AT5G46290] or lcl_NC_003076.8_prot_NP_001032018.1_6938 or lcl_NC_003076.8_prot_NP_001190479.1_6940 or lcl_NC_003076.8_prot_NP_199441.1_6939 | 21081696
Acyl-[acyl-carrier-protein]:malonyl-[acyl-carrier-protein] C-acyltransferase (decarboxylating) | H+, proton + Malonyl-acyl-carrier-protein + Acetyl-[acyl-carrier protein] <-> CO2, carbon dioxide + holo-[acyl-carrier-protein] + [FA0706] 4:0-acp [Acetoacetyl-(acyl-carrier-protein)] | chloroplast | 2.3.1.41 | KASI [AT5G46290] or lcl_NC_003070.9_prot_NP_001185400.1_11509 or lcl_NC_003070.9_prot_NP_565097.1_11507 or lcl_NC_003070.9_prot_NP_849888.1_11508 or lcl_NC_003076.8_prot_NP_001032018.1_6938 or lcl_NC_003076.8_prot_NP_001190479.1_6940 or lcl_NC_003076.8_prot_NP_199441.1_6939 | -
3-oxoacyl-(acyl-carrier-protein) reductase | NADPH + H+, proton + [FA0706] 4:0-acp [Acetoacetyl-(acyl-carrier-protein)] -> NADP+ + [FA0706] 4:0;3OH-acp [(3R)-3-Hydroxybutanoyl-(acyl-carrier-protein)] | chloroplast | 1.1.1.100 | AT1G10310 or AT1G24360 or AT1G54870 or AT3G03980 or AT3G04000 or AT5G18210 or lcl_NC_003070.9_prot_NP_001031220.1_9272 or lcl_NC_003070.9_prot_NP_001185294.1_9273 or lcl_NC_003070.9_prot_NP_001319302.1_9422 or lcl_NC_003070.9_prot_NP_001320557.1_9419 or lcl_NC_003070.9_prot_NP_001320558.1_9420 or lcl_NC_003070.9_prot_NP_176449.2_9271 or lcl_NC_003070.9_prot_NP_176527.4_9421 or lcl_NC_003070.9_prot_NP_564216.1_4588 or lcl_NC_003070.9_prot_NP_974072.1_9270 or lcl_NC_003071.7_prot_NP_565425.1_1773 or lcl_NC_003074.8_prot_NP_190203.1_6245 or lcl_NC_003074.8_prot_NP_191091.2_7914 or lcl_NC_003074.8_prot_NP_567019.1_7912 or lcl_NC_003074.8_prot_NP_974441.1_7913 | -
3-hydroxyacyl-(acyl-carrier-protein) dehydratase | [FA0706] 4:0;3OH-acp [(3R)-3-Hydroxybutanoyl-(acyl-carrier-protein)] -> H2O, water + [FA0706] 4:1(2E)-acp [But-2-enoyl-(acyl-carrier-protein)] | chloroplast | 4.2.1.59 | AT5G10160 or lcl_NC_003071.7_prot_NP_565528.1_2565 or lcl_NC_003076.8_prot_NP_196578.1_1685 | 19101548
acyl-ACP Thioesterase | H2O, water + [FA0706] 16:0-acp [Hexadecanoyl-[acyl-carrier-protein]] -> H+, proton + holo-[acyl-carrier-protein] + [FA0101] FA 16:0 | chloroplast | 3.1.2.14 | lcl_NC_003070.9_prot_NP_172327.1_1574 or lcl_NC_003074.8_prot_NP_189147.1_4683 or lcl_NC_003075.7_prot_NP_193041.1_1942 | 12061798
enoyl-(acyl carrier protein) reductase | NADH + H+, proton + [FA0706] 6:1(2E)-acp [trans-Hex-2-enoyl-(acyl-carrier-protein)] -> NAD+ + [FA0706] 6:0-acp [Hexanoyl-(acyl-carrier-protein)] | chloroplast | 1.3.1.9 | MOD1 [AT2G05990] or lcl_NC_003071.7_prot_NP_565331.1_835 or lcl_NC_003071.7_prot_NP_849940.1_836 | -
enoyl-(acyl carrier protein) reductase | NADH + H+, proton + [FA0706] 8:1(2E)-acp [trans-Oct-2-enoyl-(acyl-carrier-protein)] -> NAD+ + [FA0706] 8:0-acp [Octanoyl-(acyl-carrier-protein)] | chloroplast | 1.3.1.9 | MOD1 [AT2G05990] or lcl_NC_003071.7_prot_NP_565331.1_835 or lcl_NC_003071.7_prot_NP_849940.1_836 | -
ketoacyl-(ACP) synthase I | H+, proton + Malonyl-acyl-carrier-protein + [FA0706] 8:0-acp [Octanoyl-(acyl-carrier-protein)] -> CO2, carbon dioxide + holo-[acyl-carrier-protein] + [FA0706] 10:1;O-acp [3-Oxodecanoyl-(acyl-carrier-protein)] | chloroplast | 2.3.1.41 | KASI [AT5G46290] or lcl_NC_003076.8_prot_NP_001032018.1_6938 or lcl_NC_003076.8_prot_NP_001190479.1_6940 or lcl_NC_003076.8_prot_NP_199441.1_6939 | 21081696
decanoyl-[acyl-carrier protein] hydrolase | H2O, water + [FA0706] 10:0-acp [Decanoyl-(acyl-carrier-protein)] <-> H+, proton + holo-[acyl-carrier-protein] + Decanoic acid | chloroplast | 3.1.2.21 | FATB [AT1G08510] | -
enoyl-(acyl carrier protein) reductase | NADH + H+, proton + [FA0706] 10:1(2E)-acp [10:1(2E)-acp [trans-Dec-2-enoyl-(acyl-carrier-protein)]] -> NAD+ + [FA0706] 10:0-acp [Decanoyl-(acyl-carrier-protein)] | chloroplast | 1.3.1.9 | MOD1 [AT2G05990] or lcl_NC_003071.7_prot_NP_565331.1_835 or lcl_NC_003071.7_prot_NP_849940.1_836 | -
ketoacyl-(ACP) synthase I | H+, proton + Malonyl-acyl-carrier-protein + [FA0706] 10:0-acp [Decanoyl-(acyl-carrier-protein)] -> CO2, carbon dioxide + holo-[acyl-carrier-protein] + [FA0706] 12:1;O-acp [3-Oxododecanoyl-(acyl-carrier-protein)] | chloroplast | 2.3.1.41 | KASI [AT5G46290] or lcl_NC_003076.8_prot_NP_001032018.1_6938 or lcl_NC_003076.8_prot_NP_001190479.1_6940 or lcl_NC_003076.8_prot_NP_199441.1_6939 | 21081696
dodecanoyl-[acyl-carrier-protein] hydrolase | H2O, water + [FA0706] 12:0-acp [Lauroyl-(acyl-carrier-protein)] <-> H+, proton + holo-[acyl-carrier-protein] + Dodecanoic acid | chloroplast | 3.1.2.21 | FATB [AT1G08510] or lcl_NC_003074.8_prot_NP_189147.1_4683 or lcl_NC_003075.7_prot_NP_193041.1_1942 | -
enoyl-(acyl carrier protein) reductase | NADH + H+, proton + [FA0706] 12:1(2E)-acp [trans-Dodec-2-enoyl-(acyl-carrier-protein)] -> NAD+ + [FA0706] 12:0-acp [Lauroyl-(acyl-carrier-protein)] | chloroplast | 1.3.1.9 | MOD1 [AT2G05990] or lcl_NC_003071.7_prot_NP_565331.1_835 or lcl_NC_003071.7_prot_NP_849940.1_836 | -
ketoacyl-(ACP) synthase I | H+, proton + Malonyl-acyl-carrier-protein + [FA0706] 12:0-acp [Lauroyl-(acyl-carrier-protein)] -> CO2, carbon dioxide + holo-[acyl-carrier-protein] + [FA0706] 14:1;O-acp [3-Oxotetradecanoyl-(acyl-carrier-protein)] | chloroplast | 2.3.1.41 | KASI [AT5G46290] or lcl_NC_003076.8_prot_NP_001032018.1_6938 or lcl_NC_003076.8_prot_NP_001190479.1_6940 or lcl_NC_003076.8_prot_NP_199441.1_6939 | 21081696
octanoyl-[acyl-carrier protein] hydrolase | H2O, water + [FA0706] 8:0-acp [Octanoyl-(acyl-carrier-protein)] <-> holo-[acyl-carrier-protein] + Octanoic acid | chloroplast | 3.1.2.21 | FATB [AT1G08510] | -
3-oxoacyl-(acyl-carrier-protein) reductase | NADPH + H+, proton + [FA0706] 14:1;O-acp [3-Oxotetradecanoyl-(acyl-carrier-protein)] -> NADP+ + [FA0706] 14:0;O-acp [(3R)-3-Hydroxytetradecanoyl-(acyl-carrier-protein)] | chloroplast | 1.1.1.100 | AT1G10310 or AT1G24360 or AT1G54870 or AT3G03980 or AT3G04000 or AT5G18210 or lcl_NC_003070.9_prot_NP_001031220.1_9272 or lcl_NC_003070.9_prot_NP_001185294.1_9273 or lcl_NC_003070.9_prot_NP_001319302.1_9422 or lcl_NC_003070.9_prot_NP_001320557.1_9419 or lcl_NC_003070.9_prot_NP_001320558.1_9420 or lcl_NC_003070.9_prot_NP_176449.2_9271 or lcl_NC_003070.9_prot_NP_176527.4_9421 or lcl_NC_003070.9_prot_NP_564216.1_4588 or lcl_NC_003070.9_prot_NP_974072.1_9270 or lcl_NC_003071.7_prot_NP_565425.1_1773 or lcl_NC_003074.8_prot_NP_190203.1_6245 or lcl_NC_003074.8_prot_NP_191091.2_7914 or lcl_NC_003074.8_prot_NP_567019.1_7912 or lcl_NC_003074.8_prot_NP_974441.1_7913 | -
3-hydroxyacyl-(acyl-carrier-protein) dehydratase | [FA0706] 14:0;O-acp [(3R)-3-Hydroxytetradecanoyl-(acyl-carrier-protein)] -> H2O, water + [FA0706] 14:1(2E)-acp [trans-Tetradec-2-enoyl-(acyl-carrier-protein)] | chloroplast | 4.2.1.59 | AT5G10160 or lcl_NC_003071.7_prot_NP_565528.1_2565 or lcl_NC_003076.8_prot_NP_196578.1_1685 | 19101548
acyl-ACP Thioesterase | H2O, water + [FA0706] 18:0-acp [Stearoyl-(acyl-carrier-protein)] -> H+, proton + holo-[acyl-carrier-protein] + [FA0101] FA 18:0 | chloroplast | 3.1.2.14 | lcl_NC_003070.9_prot_NP_172327.1_1574 or lcl_NC_003074.8_prot_NP_189147.1_4683 or lcl_NC_003075.7_prot_NP_193041.1_1942 | 12061798
enoyl-(acyl carrier protein) reductase | NADH + H+, proton + [FA0706] 14:1(2E)-acp [trans-Tetradec-2-enoyl-(acyl-carrier-protein)] -> NAD+ + [FA0706] 14:0-acp [Tetradecanoyl-(acyl-carrier-protein)] | chloroplast | 1.3.1.9 | MOD1 [AT2G05990] or lcl_NC_003071.7_prot_NP_565331.1_835 or lcl_NC_003071.7_prot_NP_849940.1_836 | -
ketoacyl-(ACP) synthase I | H+, proton + Malonyl-acyl-carrier-protein + [FA0706] 14:0-acp [Tetradecanoyl-(acyl-carrier-protein)] -> CO2, carbon dioxide + holo-[acyl-carrier-protein] + [FA0706] 16:1;O-acp [3-Oxohexadecanoyl-(acyl-carrier-protein)] | chloroplast | 2.3.1.41 | KASI [AT5G46290] or lcl_NC_003076.8_prot_NP_001032018.1_6938 or lcl_NC_003076.8_prot_NP_001190479.1_6940 or lcl_NC_003076.8_prot_NP_199441.1_6939 | 21081696
3-oxoacyl-(acyl-carrier-protein) reductase | NADPH + H+, proton + [FA0706] 16:1;O-acp [3-Oxohexadecanoyl-(acyl-carrier-protein)] -> NADP+ + [FA0706] 16:0;O-acp [(3R)-3-Hydroxypalmitoyl-(acyl-carrier-protein)] | chloroplast | 1.1.1.100 | AT1G10310 or AT1G24360 or AT1G54870 or AT3G03980 or AT3G04000 or AT5G18210 or lcl_NC_003070.9_prot_NP_001031220.1_9272 or lcl_NC_003070.9_prot_NP_001185294.1_9273 or lcl_NC_003070.9_prot_NP_001319302.1_9422 or lcl_NC_003070.9_prot_NP_001320557.1_9419 or lcl_NC_003070.9_prot_NP_001320558.1_9420 or lcl_NC_003070.9_prot_NP_176449.2_9271 or lcl_NC_003070.9_prot_NP_176527.4_9421 or lcl_NC_003070.9_prot_NP_564216.1_4588 or lcl_NC_003070.9_prot_NP_974072.1_9270 or lcl_NC_003071.7_prot_NP_565425.1_1773 or lcl_NC_003074.8_prot_NP_190203.1_6245 or lcl_NC_003074.8_prot_NP_191091.2_7914 or lcl_NC_003074.8_prot_NP_567019.1_7912 or lcl_NC_003074.8_prot_NP_974441.1_7913 | -
3-hydroxyacyl-(acyl-carrier-protein) dehydratase | [FA0706] 16:0;O-acp [(3R)-3-Hydroxypalmitoyl-(acyl-carrier-protein)] -> H2O, water + [FA0706] 16:1(2E)-acp [trans-Hexadec-2-enoyl-(acyl-carrier-protein)] | chloroplast | 4.2.1.59 | AT5G10160 or lcl_NC_003071.7_prot_NP_565528.1_2565 or lcl_NC_003076.8_prot_NP_196578.1_1685 | 19101548
acyl-ACP Thioesterase | H2O, water + [FA0706] 18:1(9Z)-acp [Oleoyl-(acyl-carrier-protein)] -> H+, proton + holo-[acyl-carrier-protein] + [FA0101] FA 18:1(9Z) | chloroplast | 3.1.2.14 | lcl_NC_003070.9_prot_NP_172327.1_1574 or lcl_NC_003074.8_prot_NP_189147.1_4683 or lcl_NC_003075.7_prot_NP_193041.1_1942 | 12061798
enoyl-(acyl carrier protein) reductase | NADH + H+, proton + [FA0706] 16:1(2E)-acp [trans-Hexadec-2-enoyl-(acyl-carrier-protein)] -> NAD+ + [FA0706] 16:0-acp [Hexadecanoyl-[acyl-carrier-protein]] | chloroplast | 1.3.1.9 | MOD1 [AT2G05990] or lcl_NC_003071.7_prot_NP_565331.1_835 or lcl_NC_003071.7_prot_NP_849940.1_836 | -
ketoacyl-(ACP) synthase II | H+, proton + Malonyl-acyl-carrier-protein + [FA0706] 16:0-acp [Hexadecanoyl-[acyl-carrier-protein]] -> CO2, carbon dioxide + holo-[acyl-carrier-protein] + [FA0706] 18:1;O-acp [3-Oxostearoyl-(acyl-carrier-protein)] | chloroplast | 2.3.1.179 | lcl_NC_003070.9_prot_NP_001185400.1_11509 or lcl_NC_003070.9_prot_NP_565097.1_11507 or lcl_NC_003070.9_prot_NP_849888.1_11508 | -
3-oxoacyl-(acyl-carrier-protein) reductase | NADPH + H+, proton + [FA0706] 18:1;O-acp [3-Oxostearoyl-(acyl-carrier-protein)] -> NADP+ + [FA0706] 18:0;O-acp [(R)-3-Hydroxyoctadecanoyl-(acyl-carrier-protein)] | chloroplast | 1.1.1.100 | AT1G10310 or AT1G24360 or AT1G54870 or AT3G03980 or AT3G04000 or AT5G18210 or lcl_NC_003070.9_prot_NP_001031220.1_9272 or lcl_NC_003070.9_prot_NP_001185294.1_9273 or lcl_NC_003070.9_prot_NP_001319302.1_9422 or lcl_NC_003070.9_prot_NP_001320557.1_9419 or lcl_NC_003070.9_prot_NP_001320558.1_9420 or lcl_NC_003070.9_prot_NP_176449.2_9271 or lcl_NC_003070.9_prot_NP_176527.4_9421 or lcl_NC_003070.9_prot_NP_564216.1_4588 or lcl_NC_003070.9_prot_NP_974072.1_9270 or lcl_NC_003071.7_prot_NP_565425.1_1773 or lcl_NC_003074.8_prot_NP_190203.1_6245 or lcl_NC_003074.8_prot_NP_191091.2_7914 or lcl_NC_003074.8_prot_NP_567019.1_7912 or lcl_NC_003074.8_prot_NP_974441.1_7913 | -
3-hydroxyacyl-(acyl-carrier-protein) dehydratase | [FA0706] 18:0;O-acp [(R)-3-Hydroxyoctadecanoyl-(acyl-carrier-protein)] -> H2O, water + [FA0706] 18:1(2E)-acp [trans-Octadec-2-enoyl-(acyl-carrier-protein)] | chloroplast | 4.2.1.59 | AT5G10160 or lcl_NC_003071.7_prot_NP_565528.1_2565 or lcl_NC_003076.8_prot_NP_196578.1_1685 | 19101548
hexadecanoyl-[acyl-carrier protein],reduced-ferredoxin:oxygen oxidoreductase (9,10 cis-dehydrogenating) | O2, oxygen + 2 H+, proton + 2 Reduced ferredoxin + [FA0706] 16:0-acp [Hexadecanoyl-[acyl-carrier-protein]] <-> 2 H2O, water + 2 Oxidized ferredoxin + Hexadecenoyl-[acyl-carrier protein] | chloroplast | 1.14.19.2 | FTM1 [AT1G43800] or SSI2 [AT2G43710] or AT3G02610 or AT3G02620 or AT3G02630 or AT5G16230 or AT5G16240 or lcl_NC_003070.9_prot_NP_175048.1_6555 or lcl_NC_003071.7_prot_NP_181899.1_6740 or lcl_NC_003071.7_prot_NP_850400.1_6739 or lcl_NC_003074.8_prot_NP_001319454.1_356 or lcl_NC_003074.8_prot_NP_001327879.1_357 or lcl_NC_003074.8_prot_NP_001327880.1_359 or lcl_NC_003074.8_prot_NP_186910.2_355 or lcl_NC_003074.8_prot_NP_186911.2_358 or lcl_NC_003074.8_prot_NP_186912.1_360 or lcl_NC_003076.8_prot_NP_001332411.1_2764 or lcl_NC_003076.8_prot_NP_197127.1_2763 or lcl_NC_003076.8_prot_NP_197128.1_2765 | -
tetradecanoyl-[acyl-carrier protein] hydrolase | H2O, water + [FA0706] 14:0-acp [Tetradecanoyl-(acyl-carrier-protein)] -> holo-[acyl-carrier-protein] + Tetradecanoic acid | chloroplast | 3.1.2.14 | lcl_NC_003074.8_prot_NP_189147.1_4683 or lcl_NC_003075.7_prot_NP_193041.1_1942 | -
hexadecenoyl-[acyl-carrier protein] hydrolase | H2O, water + Hexadecenoyl-[acyl-carrier protein] -> holo-[acyl-carrier-protein] + (9Z)-Hexadecenoic acid | chloroplast | 3.1.2.14 | lcl_NC_003074.8_prot_NP_189147.1_4683 or lcl_NC_003075.7_prot_NP_193041.1_1942 | -
enoyl-(acyl carrier protein) reductase | NADH + H+, proton + [FA0706] 18:1(2E)-acp [trans-Octadec-2-enoyl-(acyl-carrier-protein)] -> NAD+ + [FA0706] 18:0-acp [Stearoyl-(acyl-carrier-protein)] | chloroplast | 1.3.1.9 | MOD1 [AT2G05990] or lcl_NC_003071.7_prot_NP_565331.1_835 or lcl_NC_003071.7_prot_NP_849940.1_836 | -
stearoyl-(acyl-carrier-protein) 9-desaturase | O2, oxygen + 2 H+, proton + 2 Reduced ferredoxin + [FA0706] 18:0-acp [Stearoyl-(acyl-carrier-protein)] -> 2 H2O, water + 2 Oxidized ferredoxin + [FA0706] 18:1(9Z)-acp [Oleoyl-(acyl-carrier-protein)] | chloroplast | 1.14.19.2 | FTM1 [AT1G43800] or SSI2 [AT2G43710] or AT3G02610 or AT3G02620 or AT3G02630 or AT5G16230 or AT5G16240 or lcl_NC_003070.9_prot_NP_175048.1_6555 or lcl_NC_003071.7_prot_NP_181899.1_6740 or lcl_NC_003071.7_prot_NP_850400.1_6739 or lcl_NC_003074.8_prot_NP_001319454.1_356 or lcl_NC_003074.8_prot_NP_001327879.1_357 or lcl_NC_003074.8_prot_NP_001327880.1_359 or lcl_NC_003074.8_prot_NP_186910.2_355 or lcl_NC_003074.8_prot_NP_186911.2_358 or lcl_NC_003074.8_prot_NP_186912.1_360 or lcl_NC_003076.8_prot_NP_001332411.1_2764 or lcl_NC_003076.8_prot_NP_197127.1_2763 or lcl_NC_003076.8_prot_NP_197128.1_2765 | 17072561
3-oxoacyl-(acyl-carrier-protein) reductase | NADPH + H+, proton + [FA0706] 6:1;O-acp [3-Oxohexanoyl-(acyl-carrier-protein)] -> NADP+ + [FA0706] 6:0;O-acp [(R)-3-Hydroxyhexanoyl-(acyl-carrier-protein)] | chloroplast | 1.1.1.100 | AT1G10310 or AT1G24360 or AT1G54870 or AT3G03980 or AT3G04000 or AT5G18210 or lcl_NC_003070.9_prot_NP_001031220.1_9272 or lcl_NC_003070.9_prot_NP_001185294.1_9273 or lcl_NC_003070.9_prot_NP_001319302.1_9422 or lcl_NC_003070.9_prot_NP_001320557.1_9419 or lcl_NC_003070.9_prot_NP_001320558.1_9420 or lcl_NC_003070.9_prot_NP_176449.2_9271 or lcl_NC_003070.9_prot_NP_176527.4_9421 or lcl_NC_003070.9_prot_NP_564216.1_4588 or lcl_NC_003070.9_prot_NP_974072.1_9270 or lcl_NC_003071.7_prot_NP_565425.1_1773 or lcl_NC_003074.8_prot_NP_190203.1_6245 or lcl_NC_003074.8_prot_NP_191091.2_7914 or lcl_NC_003074.8_prot_NP_567019.1_7912 or lcl_NC_003074.8_prot_NP_974441.1_7913 | -
3-hydroxyacyl-(acyl-carrier-protein) dehydratase | [FA0706] 6:0;O-acp [(R)-3-Hydroxyhexanoyl-(acyl-carrier-protein)] -> H2O, water + [FA0706] 6:1(2E)-acp [trans-Hex-2-enoyl-(acyl-carrier-protein)] | chloroplast | 4.2.1.59 | AT5G10160 or lcl_NC_003071.7_prot_NP_565528.1_2565 or lcl_NC_003076.8_prot_NP_196578.1_1685 | 19101548
3-oxoacyl-(acyl-carrier-protein) reductase | NADPH + H+, proton + [FA0706] 8:1;O-acp [3-Oxooctanoyl-(acyl-carrier-protein)] -> NADP+ + [FA0706] 8:1;O-acp [(3R)-3-Hydroxyoctanoyl-(acyl-carrier-protein)] | chloroplast | 1.1.1.100 | AT1G10310 or AT1G24360 or AT1G54870 or AT3G03980 or AT3G04000 or AT5G18210 or lcl_NC_003070.9_prot_NP_001031220.1_9272 or lcl_NC_003070.9_prot_NP_001185294.1_9273 or lcl_NC_003070.9_prot_NP_001319302.1_9422 or lcl_NC_003070.9_prot_NP_001320557.1_9419 or lcl_NC_003070.9_prot_NP_001320558.1_9420 or lcl_NC_003070.9_prot_NP_176449.2_9271 or lcl_NC_003070.9_prot_NP_176527.4_9421 or lcl_NC_003070.9_prot_NP_564216.1_4588 or lcl_NC_003070.9_prot_NP_974072.1_9270 or lcl_NC_003071.7_prot_NP_565425.1_1773 or lcl_NC_003074.8_prot_NP_190203.1_6245 or lcl_NC_003074.8_prot_NP_191091.2_7914 or lcl_NC_003074.8_prot_NP_567019.1_7912 or lcl_NC_003074.8_prot_NP_974441.1_7913 | -
3-hydroxyacyl-(acyl-carrier-protein) dehydratase | [FA0706] 8:1;O-acp [(3R)-3-Hydroxyoctanoyl-(acyl-carrier-protein)] -> H2O, water + [FA0706] 8:1(2E)-acp [trans-Oct-2-enoyl-(acyl-carrier-protein)] | chloroplast | 4.2.1.59 | AT5G10160 or lcl_NC_003071.7_prot_NP_565528.1_2565 or lcl_NC_003076.8_prot_NP_196578.1_1685 | 19101548
3-oxoacyl-(acyl-carrier-protein) reductase | NADPH + H+, proton + [FA0706] 10:1;O-acp [3-Oxodecanoyl-(acyl-carrier-protein)] -> NADP+ + [FA0706] 10:0;O-acp [(R)-3-Hydroxydecanoyl-(acyl-carrier-protein)] | chloroplast | 1.1.1.100 | AT1G10310 or AT1G24360 or AT1G54870 or AT3G03980 or AT3G04000 or AT5G18210 or lcl_NC_003070.9_prot_NP_001031220.1_9272 or lcl_NC_003070.9_prot_NP_001185294.1_9273 or lcl_NC_003070.9_prot_NP_001319302.1_9422 or lcl_NC_003070.9_prot_NP_001320557.1_9419 or lcl_NC_003070.9_prot_NP_001320558.1_9420 or lcl_NC_003070.9_prot_NP_176449.2_9271 or lcl_NC_003070.9_prot_NP_176527.4_9421 or lcl_NC_003070.9_prot_NP_564216.1_4588 or lcl_NC_003070.9_prot_NP_974072.1_9270 or lcl_NC_003071.7_prot_NP_565425.1_1773 or lcl_NC_003074.8_prot_NP_190203.1_6245 or lcl_NC_003074.8_prot_NP_191091.2_7914 or lcl_NC_003074.8_prot_NP_567019.1_7912 or lcl_NC_003074.8_prot_NP_974441.1_7913 | -
3-hydroxyacyl-(acyl-carrier-protein) dehydratase | [FA0706] 10:0;O-acp [(R)-3-Hydroxydecanoyl-(acyl-carrier-protein)] -> H2O, water + [FA0706] 10:1(2E)-acp [10:1(2E)-acp [trans-Dec-2-enoyl-(acyl-carrier-protein)]] | chloroplast | 4.2.1.59 | AT5G10160 or lcl_NC_003071.7_prot_NP_565528.1_2565 or lcl_NC_003076.8_prot_NP_196578.1_1685 | 19101548
3-oxoacyl-(acyl-carrier-protein) reductase | NADPH + H+, proton + [FA0706] 12:1;O-acp [3-Oxododecanoyl-(acyl-carrier-protein)] -> NADP+ + [FA0706] 12:0;O-acp [(R)-3-Hydroxydodecanoyl-(acyl-carrier-protein)] | chloroplast | 1.1.1.100 | AT1G10310 or AT1G24360 or AT1G54870 or AT3G03980 or AT3G04000 or AT5G18210 or lcl_NC_003070.9_prot_NP_001031220.1_9272 or lcl_NC_003070.9_prot_NP_001185294.1_9273 or lcl_NC_003070.9_prot_NP_001319302.1_9422 or lcl_NC_003070.9_prot_NP_001320557.1_9419 or lcl_NC_003070.9_prot_NP_001320558.1_9420 or lcl_NC_003070.9_prot_NP_176449.2_9271 or lcl_NC_003070.9_prot_NP_176527.4_9421 or lcl_NC_003070.9_prot_NP_564216.1_4588 or lcl_NC_003070.9_prot_NP_974072.1_9270 or lcl_NC_003071.7_prot_NP_565425.1_1773 or lcl_NC_003074.8_prot_NP_190203.1_6245 or lcl_NC_003074.8_prot_NP_191091.2_7914 or lcl_NC_003074.8_prot_NP_567019.1_7912 or lcl_NC_003074.8_prot_NP_974441.1_7913 | -
3-hydroxyacyl-(acyl-carrier-protein) dehydratase | [FA0706] 12:0;O-acp [(R)-3-Hydroxydodecanoyl-(acyl-carrier-protein)] -> H2O, water + [FA0706] 12:1(2E)-acp [trans-Dodec-2-enoyl-(acyl-carrier-protein)] | chloroplast | 4.2.1.59 | AT5G10160 or lcl_NC_003071.7_prot_NP_565528.1_2565 or lcl_NC_003076.8_prot_NP_196578.1_1685 | 19101548
ketoacyl-(ACP) synthase III | [FA0705] CoA 2:0 [Acetyl coenzyme A] + H+, proton + Malonyl-acyl-carrier-protein -> CoA + CO2, carbon dioxide + [FA0706] 4:0-acp [Acetoacetyl-(acyl-carrier-protein)] | chloroplast | 2.3.1.180 | KAS III [AT1G62640] or lcl_NC_003070.9_prot_NP_001031221.1_9278 or lcl_NC_003070.9_prot_NP_175988.1_8340 or lcl_NC_003070.9_prot_NP_176452.1_9277 | 20547590
acyl-[acyl-carrier-protein]:NAD+ oxidoreductase | NAD+ + Acyl-[acyl-carrier protein] <-> NADH + H+, proton + trans-2,3-Dehydroacyl-[acyl-carrier protein] | chloroplast | 1.3.1.9 | MOD1 [AT2G05990] or lcl_NC_003071.7_prot_NP_565331.1_835 or lcl_NC_003071.7_prot_NP_849940.1_836 | -
long chain fatty acyl-CoA synthetase | Adenosine 5-triphosphate [chloroplast] + CoA [chloroplast] + [FA0101] FA 16:0 [outerChloroplastEnvelopeMembrane] -> Diphosphate, Pyrophosphate [chloroplast] + Adenosine 5-monophosphate [chloroplast] + [FA0705] CoA 16:0 [Palmitoyl-CoA] [outerChloroplastEnvelopeMembrane] | several | 6.2.1.3 | AAE16 [AT3G23790] or lcl_NC_003070.9_prot_NP_001321320.1_11956 or lcl_NC_003070.9_prot_NP_177882.1_11955 or lcl_NC_003071.7_prot_NP_178516.1_615 or lcl_NC_003071.7_prot_NP_849934.1_616 | -
long chain fatty acyl-CoA synthetase | Adenosine 5-triphosphate [chloroplast] + CoA [chloroplast] + [FA0101] FA 18:0 [outerChloroplastEnvelopeMembrane] -> Diphosphate, Pyrophosphate [chloroplast] + Adenosine 5-monophosphate [chloroplast] + [FA0705] CoA 18:0 [Stearoyl-CoA] [outerChloroplastEnvelopeMembrane] | several | 6.2.1.3 | AAE16 [AT3G23790] or lcl_NC_003070.9_prot_NP_001321320.1_11956 or lcl_NC_003070.9_prot_NP_177882.1_11955 or lcl_NC_003071.7_prot_NP_178516.1_615 or lcl_NC_003071.7_prot_NP_849934.1_616 | -
long chain fatty acyl-CoA synthetase | Adenosine 5-triphosphate [chloroplast] + CoA [chloroplast] + [FA0101] FA 18:1(9Z) [outerChloroplastEnvelopeMembrane] -> Diphosphate, Pyrophosphate [chloroplast] + Adenosine 5-monophosphate [chloroplast] + [FA0705] CoA 18:1(9Z) [Oleoyl-CoA] [outerChloroplastEnvelopeMembrane] | several | 6.2.1.3 | AAE16 [AT3G23790] or lcl_NC_003070.9_prot_NP_001321320.1_11956 or lcl_NC_003070.9_prot_NP_177882.1_11955 or lcl_NC_003071.7_prot_NP_178516.1_615 or lcl_NC_003071.7_prot_NP_849934.1_616 | -
long chain fatty acyl-CoA synthetase | Adenosine 5-triphosphate [chloroplast] + CoA [chloroplast] + [FA0101] FA 16:1(7Z) [chloroplastMembrane] -> Diphosphate, Pyrophosphate [chloroplast] + Adenosine 5-monophosphate [chloroplast] + [FA0705] CoA 16:1(7Z) [cis-hexadec-7-enoyl-CoA] [chloroplastMembrane] | several | 6.2.1.3 | AAE16 [AT3G23790] or lcl_NC_003070.9_prot_NP_001321320.1_11956 or lcl_NC_003070.9_prot_NP_177882.1_11955 or lcl_NC_003071.7_prot_NP_178516.1_615 or lcl_NC_003071.7_prot_NP_849934.1_616 | -
long chain fatty acyl-CoA synthetase | Adenosine 5-triphosphate [chloroplast] + CoA [chloroplast] + [FA0101] FA 16:2(7Z,10Z) [chloroplastMembrane] -> Diphosphate, Pyrophosphate [chloroplast] + Adenosine 5-monophosphate [chloroplast] + [FA0705] CoA 16:2(7Z,10Z) [(7Z,10Z)-Hexadecadienoyl-CoA] [chloroplastMembrane] | several | 6.2.1.3 | AAE16 [AT3G23790] or lcl_NC_003070.9_prot_NP_001321320.1_11956 or lcl_NC_003070.9_prot_NP_177882.1_11955 or lcl_NC_003071.7_prot_NP_178516.1_615 or lcl_NC_003071.7_prot_NP_849934.1_616 | -
long chain fatty acyl-CoA synthetase | Adenosine 5-triphosphate [chloroplast] + CoA [chloroplast] + [FA0101] FA 16:3(7Z,10Z,13Z) [chloroplastMembrane] -> Diphosphate, Pyrophosphate [chloroplast] + Adenosine 5-monophosphate [chloroplast] + [FA0705] CoA 16:3(7Z,10Z,13Z) [(7Z,10Z,13Z)-Hexadecatrienoyl-CoA] [chloroplastMembrane] | several | 6.2.1.3 | AAE16 [AT3G23790] or lcl_NC_003070.9_prot_NP_001321320.1_11956 or lcl_NC_003070.9_prot_NP_177882.1_11955 or lcl_NC_003071.7_prot_NP_178516.1_615 or lcl_NC_003071.7_prot_NP_849934.1_616 | -
long chain fatty acyl-CoA synthetase | Adenosine 5-triphosphate [chloroplast] + CoA [chloroplast] + [FA0101] FA 18:2(9Z,12Z) [chloroplastMembrane] -> Diphosphate, Pyrophosphate [chloroplast] + Adenosine 5-monophosphate [chloroplast] + [FA0705] CoA 18:2(9Z,12Z) [Linoleoyl-CoA] [chloroplastMembrane] | several | 6.2.1.3 | AAE16 [AT3G23790] or lcl_NC_003070.9_prot_NP_001321320.1_11956 or lcl_NC_003070.9_prot_NP_177882.1_11955 or lcl_NC_003071.7_prot_NP_178516.1_615 or lcl_NC_003071.7_prot_NP_849934.1_616 | -
long chain fatty acyl-CoA synthetase | Adenosine 5-triphosphate [chloroplast] + CoA [chloroplast] + [FA0101] FA 18:3(9Z,12Z,15Z) [chloroplastMembrane] -> Diphosphate, Pyrophosphate [chloroplast] + Adenosine 5-monophosphate [chloroplast] + [FA0705] CoA 18:3(9Z,12Z,15Z) [Linolenoyl-CoA] [chloroplastMembrane] | several | 6.2.1.3 | AAE16 [AT3G23790] or lcl_NC_003070.9_prot_NP_001321320.1_11956 or lcl_NC_003070.9_prot_NP_177882.1_11955 or lcl_NC_003071.7_prot_NP_178516.1_615 or lcl_NC_003071.7_prot_NP_849934.1_616 | -
(3R)-3-hydroxyacyl-[acyl-carrier-protein]:NADP+ oxidoreductase | NADP+ + (3R)-3-Hydroxyacyl-[acyl-carrier protein] -> NADPH + H+, proton + 3-Oxoacyl-[acyl-carrier protein] | chloroplast | 1.1.1.100 | AT1G10310 or AT1G24360 or AT1G54870 or AT3G03980 or AT3G04000 or AT5G18210 or lcl_NC_003070.9_prot_NP_564216.1_4588 | -

Genes: lcl_NC_003071.7_prot_NP_565697.1_4057, lcl_NC_003071.7_prot_NP_973564.2_4058, lcl_NC_000932.1_prot_NP_051068.1_31, lcl_NC_003071.7_prot_NP_565880.1_5575, lcl_NC_003071.7_prot_NP_850291.1_5576, lcl_NC_003076.8_prot_NP_568316.1_2637, lcl_NC_003076.8_prot_NP_001031968.1_5024, lcl_NC_003076.8_prot_NP_001190422.1_5023, lcl_NC_003076.8_prot_NP_198386.1_5022, lcl_NC_003076.8_prot_NP_197143.1_2788, lcl_NC_003076.8_prot_NP_974789.1_2789, MOD1, lcl_NC_003071.7_prot_NP_565331.1_835, lcl_NC_003071.7_prot_NP_849940.1_836, lcl_NC_003070.9_prot_NP_172327.1_1574, lcl_NC_003074.8_prot_NP_189147.1_4683, lcl_NC_003075.7_prot_NP_193041.1_1942, AT5G10160, lcl_NC_003071.7_prot_NP_565528.1_2565, lcl_NC_003076.8_prot_NP_196578.1_1685, AT1G10310, AT1G24360, AT1G54870, AT3G03980, AT3G04000, AT5G18210, lcl_NC_003070.9_prot_NP_001031220.1_9272, lcl_NC_003070.9_prot_NP_001185294.1_9273, lcl_NC_003070.9_prot_NP_001319302.1_9422, lcl_NC_003070.9_prot_NP_001320557.1_9419, lcl_NC_003070.9_prot_NP_001320558.1_9420, lcl_NC_003070.9_prot_NP_176449.2_9271, lcl_NC_003070.9_prot_NP_176527.4_9421, lcl_NC_003070.9_prot_NP_564216.1_4588, lcl_NC_003070.9_prot_NP_974072.1_9270, lcl_NC_003071.7_prot_NP_565425.1_1773, lcl_NC_003074.8_prot_NP_190203.1_6245, lcl_NC_003074.8_prot_NP_191091.2_7914, lcl_NC_003074.8_prot_NP_567019.1_7912, lcl_NC_003074.8_prot_NP_974441.1_7913, KASI, lcl_NC_003076.8_prot_NP_001032018.1_6938, lcl_NC_003076.8_prot_NP_001190479.1_6940, lcl_NC_003076.8_prot_NP_199441.1_6939, lcl_NC_003070.9_prot_NP_001185400.1_11509, lcl_NC_003070.9_prot_NP_565097.1_11507, lcl_NC_003070.9_prot_NP_849888.1_11508, KAS III, lcl_NC_003070.9_prot_NP_001031221.1_9278, lcl_NC_003070.9_prot_NP_175988.1_8340, lcl_NC_003070.9_prot_NP_176452.1_9277, AAE16, lcl_NC_003070.9_prot_NP_001321320.1_11956, lcl_NC_003070.9_prot_NP_177882.1_11955, lcl_NC_003071.7_prot_NP_178516.1_615, lcl_NC_003071.7_prot_NP_849934.1_616, FTM1, SSI2, AT3G02610, AT3G02620, AT3G02630, AT5G16230, AT5G16240, lcl_NC_003070.9_prot_NP_175048.1_6555, lcl_NC_003071.7_prot_NP_181899.1_6740, lcl_NC_003071.7_prot_NP_850400.1_6739, lcl_NC_003074.8_prot_NP_001319454.1_356, lcl_NC_003074.8_prot_NP_001327879.1_357, lcl_NC_003074.8_prot_NP_001327880.1_359, lcl_NC_003074.8_prot_NP_186910.2_355, lcl_NC_003074.8_prot_NP_186911.2_358, lcl_NC_003074.8_prot_NP_186912.1_360, lcl_NC_003076.8_prot_NP_001332411.1_2764, lcl_NC_003076.8_prot_NP_197127.1_2763, lcl_NC_003076.8_prot_NP_197128.1_2765, FATB